A KEGG organism pathway
Organism: Burkholderia sp. MS389 (Prokaryotes > Bacteria > Betaproteobacteria > Burkholderia)
Projected from a reference pathway through KEGG orthologs, so not all of it need apply to this organism.
Only part of this genome's gene assignments is listed here.

## Reaction sequence 1
Step 1: Nitrate => Nitrite. Nitrite + Acceptor + H2O <=> Nitrate + Reduced acceptor (R00798, EC 1.7.99.-). Catalysed by nitrate reductase / nitrite oxidoreductase, alpha subunit: GJG85_34130; nitrate reductase / nitrite oxidoreductase, beta subunit: narH (GJG85_34125); nitrate reductase gamma subunit: narI (GJG85_34115). Alternatively: Nitrate + Hydroquinone <=> Nitrite + Quinone + H2O (R09497, EC 1.7.5.1). Catalysed by nitrate reductase / nitrite oxidoreductase, alpha subunit: GJG85_34130; nitrate reductase / nitrite oxidoreductase, beta subunit: narH; nitrate reductase gamma subunit: narI.
Step 2: Nitrite => Ammonia. Ammonia + 3 NAD+ + 2 H2O <=> Nitrite + 3 NADH + 3 H+ (R00787, EC 1.7.1.15). Catalysed by nitrite reductase (NADH) large subunit: nirB (GJG85_19460); nitrite reductase (NADH) small subunit: nirD (GJG85_19455).

## Further reactions
* Ammonia => L-Glutamine. ATP + L-Glutamate + Ammonia <=> ADP + Orthophosphate + L-Glutamine (R00253, EC 6.3.1.2). Catalysed by glutamine synthetase: glnA (GJG85_11435), GJG85_11510, GJG85_15860, GJG85_21475.
* L-Glutamate <=> Ammonia. L-Glutamate + NAD+ + H2O <=> 2-Oxoglutarate + Ammonia + NADH + H+ (R00243, EC 1.4.1.2, 1.4.1.3). Catalysed by glutamate dehydrogenase (NAD(P)+): GJG85_03400; glutamate dehydrogenase: GJG85_20365.
* L-Glutamate <=> Ammonia. L-Glutamate + NADP+ + H2O <=> 2-Oxoglutarate + Ammonia + NADPH + H+ (R00248, EC 1.4.1.13, 1.4.1.3). Catalysed by glutamate dehydrogenase (NAD(P)+): GJG85_03400; glutamate synthase (NADPH) large chain: GJG85_01955; glutamate synthase (NADPH) small chain: gltD (GJG85_01960).
* L-Glutamine => L-Glutamate. 2 L-Glutamate + NADP+ <=> L-Glutamine + 2-Oxoglutarate + NADPH + H+ (R00114, EC 1.4.1.13). Catalysed by glutamate synthase (NADPH) large chain: GJG85_01955; glutamate synthase (NADPH) small chain: gltD.
* CO2 => HCO3-. HCO3- + H+ <=> CO2 + H2O (R10092, EC 4.2.1.1). Catalysed by carbonic anhydrase: GJG85_12035, GJG85_15485; carbonic anhydrase: GJG85_11200.
* 2-Nitropropane => Nitrite. Ethylnitronate + Oxygen + Reduced FMN <=> Acetaldehyde + Nitrite + FMN + H2O (R00025, EC 1.13.12.16). Catalysed by nitronate monooxygenase: GJG85_01295, GJG85_09065, GJG85_15720, GJG85_21505, GJG85_21620.
* Formamide => Ammonia + Formate. Formamide + H2O <=> Formate + Ammonia (R00524, EC 3.5.1.49). Catalysed by formamidase: GJG85_20120.
* Nitrile => Ammonia. Nitrile + 2 H2O <=> Carboxylate + Ammonia (R00540, EC 3.5.5.1). Catalysed by nitrilase: GJG85_03580.

This pathway is Nitrogen metabolism - Burkholderia sp. MS389.
KEGG pathway burm00910
Class: Metabolism > Energy metabolism

## Modules complete in this genome
* Dissimilatory nitrate reduction, nitrate => ammonia (M00530)
